A KEGG organism pathway
Organism: Mameliella alba (Prokaryotes > Bacteria > Alphaproteobacteria > Mameliella)
Projected from a reference pathway through KEGG orthologs, so not all of it need apply to this organism.

Reaction sequence 1
Step 1: Acetyl-CoA <=> Acetoacetyl-CoA. 2 Acetyl-CoA <=> CoA + Acetoacetyl-CoA (R00238, EC 2.3.1.9). Catalysed by acetyl-CoA C-acetyltransferase: KU6B_01000, KU6B_12730, KU6B_38000, KU6B_42780, KU6B_42790, KU6B_45610, KU6B_49090.
Step 2: Acetoacetyl-CoA <=> (R)-3-Hydroxybutanoyl-CoA. (R)-3-Hydroxybutanoyl-CoA + NADP+ <=> Acetoacetyl-CoA + NADPH + H+ (R01977, EC 1.1.1.36). Catalysed by acetoacetyl-CoA reductase: KU6B_45620, KU6B_55660.
Step 3: (R)-3-Hydroxybutanoyl-CoA <=> Crotonoyl-CoA. (R)-3-Hydroxybutanoyl-CoA <=> Crotonoyl-CoA + H2O (R03027, EC 4.2.1.55). Catalysed by 3-hydroxybutyryl-CoA dehydratase: KU6B_42900.
Step 4: Crotonoyl-CoA => (2S)-Ethylmalonyl-CoA. (2S)-Ethylmalonyl-CoA + NADP+ <=> Crotonoyl-CoA + CO2 + NADPH + H+ (R09291, EC 1.3.1.85). Catalysed by crotonyl-CoA carboxylase/reductase: ccr (KU6B_41650).
Step 5: (2S)-Ethylmalonyl-CoA <=> (2R)-Ethylmalonyl-CoA (R09979, EC 5.1.99.1). Catalysed by methylmalonyl-CoA/ethylmalonyl-CoA epimerase: KU6B_51770.
Step 6: (2R)-Ethylmalonyl-CoA <=> (2S)-Methylsuccinyl-CoA (R09292, EC 5.4.99.63). Catalysed by ethylmalonyl-CoA mutase: MeaA (KU6B_41670).
Step 7: (2S)-Methylsuccinyl-CoA => 2-Methylfumaryl-CoA. (2S)-Methylsuccinyl-CoA + Electron-transferring flavoprotein <=> 2-Methylfumaryl-CoA + Reduced electron-transferring flavoprotein (R09293, EC 1.3.8.12). Catalysed by (2S)-methylsuccinyl-CoA dehydrogenase: KU6B_08810.
Step 8: 2-Methylfumaryl-CoA <=> L-erythro-3-Methylmalyl-CoA. L-erythro-3-Methylmalyl-CoA <=> 2-Methylfumaryl-CoA + H2O (R05076, EC 4.2.1.148). Catalysed by 2-methylfumaryl-CoA hydratase: mch (KU6B_41810).
Step 9: L-erythro-3-Methylmalyl-CoA <=> Propanoyl-CoA + Glyoxylate. Propanoyl-CoA + Glyoxylate <=> L-erythro-3-Methylmalyl-CoA (R00934, EC 4.1.3.24). Catalysed by malyl-CoA/(S)-citramalyl-CoA lyase: mcl1 (KU6B_08980), KU6B_14460, KU6B_40050.
Step 10: Glyoxylate <=> L-Malyl-CoA. L-Malyl-CoA <=> Acetyl-CoA + Glyoxylate (R00473, EC 4.1.3.24). Catalysed by malyl-CoA/(S)-citramalyl-CoA lyase: mcl1, KU6B_14460, KU6B_40050.
Step 11: L-Malyl-CoA => (S)-Malate. L-Malyl-CoA + H2O <=> (S)-Malate + CoA (R10612, EC 3.1.2.30). Catalysed by (3S)-malyl-CoA thioesterase: mcl2 (KU6B_41840).
Step 12: From the product of step 9: Propanoyl-CoA => (S)-Methylmalonyl-CoA. ATP + Propanoyl-CoA + HCO3- <=> ADP + Orthophosphate + (S)-Methylmalonyl-CoA (R01859, EC 6.4.1.3). Catalysed by propionyl-CoA carboxylase alpha subunit: pccA (KU6B_18290); propionyl-CoA carboxylase beta subunit: pccB (KU6B_18210).
Step 13: (S)-Methylmalonyl-CoA => (R)-Methylmalonyl-CoA. (R)-Methylmalonyl-CoA <=> (S)-Methylmalonyl-CoA (R02765, EC 5.1.99.1). Catalysed by methylmalonyl-CoA/ethylmalonyl-CoA epimerase: KU6B_51770.
Step 14: (R)-Methylmalonyl-CoA <=> Succinyl-CoA (R00833, EC 5.4.99.2). Catalysed by methylmalonyl-CoA mutase: KU6B_18340; methylmalonyl-CoA mutase, C-terminal domain: KU6B_18350.

Reaction sequence 2
Step 1: alpha-D-Glucose => alpha-D-Glucose 6-phosphate. ATP + alpha-D-Glucose <=> ADP + alpha-D-Glucose 6-phosphate (R01786, EC 2.7.1.2). Catalysed by glucokinase: glk (KU6B_30030).
Step 2: alpha-D-Glucose 6-phosphate <=> D-Fructose 6-phosphate (R13199, EC 5.3.1.9). Catalysed by glucose-6-phosphate isomerase: pgi (KU6B_31500).
Step 3: D-Fructose 6-phosphate => D-Fructose 1,6-bisphosphate. ATP + D-Fructose 6-phosphate <=> ADP + D-Fructose 1,6-bisphosphate (R00756, EC 2.7.1.11). Catalysed by 6-phosphofructokinase 2: pfkB (KU6B_00330).
Step 4: D-Fructose 1,6-bisphosphate <=> Glycerone phosphate + D-Glyceraldehyde 3-phosphate (R01068, EC 4.1.2.13). Catalysed by fructose-bisphosphate aldolase, class I: KU6B_30690; fructose-bisphosphate aldolase, class II: KU6B_05390.
Step 5: Glycerone phosphate <=> D-Glyceraldehyde 3-phosphate. D-Glyceraldehyde 3-phosphate <=> Glycerone phosphate (R01015, EC 5.3.1.1). Catalysed by triosephosphate isomerase (TIM): cbbJ (KU6B_24410).
Step 6: D-Glyceraldehyde 3-phosphate <=> 3-Phospho-D-glyceroyl phosphate. D-Glyceraldehyde 3-phosphate + Orthophosphate + NAD+ <=> 3-Phospho-D-glyceroyl phosphate + NADH + H+ (R01061, EC 1.2.1.12). Catalysed by glyceraldehyde 3-phosphate dehydrogenase (phosphorylating): gapB_1 (KU6B_28040), gapB_2 (KU6B_29730).
Step 7: 3-Phospho-D-glyceroyl phosphate <=> 3-Phospho-D-glycerate. ATP + 3-Phospho-D-glycerate <=> ADP + 3-Phospho-D-glyceroyl phosphate (R01512, EC 2.7.2.3). Catalysed by phosphoglycerate kinase: KU6B_23140.
Step 8: 3-Phospho-D-glycerate <=> 2-Phospho-D-glycerate. 2-Phospho-D-glycerate <=> 3-Phospho-D-glycerate (R01518, EC 5.4.2.11, 5.4.2.12). Catalysed by 2,3-bisphosphoglycerate-dependent phosphoglycerate mutase: KU6B_45080; 2,3-bisphosphoglycerate-independent phosphoglycerate mutase: gpmI (KU6B_51680).
Step 9: 2-Phospho-D-glycerate <=> Phosphoenolpyruvate. 2-Phospho-D-glycerate <=> Phosphoenolpyruvate + H2O (R00658, EC 4.2.1.11). Catalysed by enolase 1/2/3: eno (KU6B_30050).
Step 10: Phosphoenolpyruvate => Pyruvate. ATP + Pyruvate <=> ADP + Phosphoenolpyruvate (R00200, EC 2.7.1.40). Catalysed by pyruvate kinase: pykA (KU6B_08660).

Reaction sequence 3
Step 1: Acetyl-CoA + Oxaloacetate <=> Citrate. Citrate + CoA <=> Acetyl-CoA + H2O + Oxaloacetate (R00351, EC 2.3.3.1). Catalysed by citrate synthase: gltA (KU6B_31390).
Step 2: Citrate => Isocitrate. Citrate <=> cis-Aconitate + H2O (R01325, EC 4.2.1.3). Catalysed by aconitate hydratase: KU6B_20160. Then: Isocitrate <=> cis-Aconitate + H2O (R01900, EC 4.2.1.3). Catalysed by aconitate hydratase: KU6B_20160. Alternatively: Citrate <=> Isocitrate (R01324, EC 4.2.1.3). Catalysed by aconitate hydratase: KU6B_20160.
Step 3: Isocitrate => 2-Oxoglutarate. Isocitrate + NADP+ <=> Oxalosuccinate + NADPH + H+ (R01899, EC 1.1.1.42). Catalysed by isocitrate dehydrogenase: icd_1 (KU6B_00110), icd_2 (KU6B_27750). Then: Oxalosuccinate <=> 2-Oxoglutarate + CO2 (R00268, EC 1.1.1.42). Catalysed by isocitrate dehydrogenase: icd_1, icd_2. Alternatively: Isocitrate + NADP+ <=> 2-Oxoglutarate + CO2 + NADPH + H+ (R00267, EC 1.1.1.42). Catalysed by isocitrate dehydrogenase: icd_1, icd_2.
Step 4: 2-Oxoglutarate + Enzyme N6-(lipoyl)lysine => [Dihydrolipoyllysine-residue succinyltransferase] S-succinyldihydrolipoyllysine. 2-Oxoglutarate + Thiamin diphosphate <=> 3-Carboxy-1-hydroxypropyl-ThPP + CO2 (R00621, EC 1.2.4.2). Catalysed by 2-oxoglutarate dehydrogenase E1 component: sucA (KU6B_41950). Then: 3-Carboxy-1-hydroxypropyl-ThPP + Enzyme N6-(lipoyl)lysine <=> [Dihydrolipoyllysine-residue succinyltransferase] S-succinyldihydrolipoyllysine + Thiamin diphosphate (R03316, EC 1.2.4.2). Catalysed by 2-oxoglutarate dehydrogenase E1 component: sucA. Alternatively: 2-Oxoglutarate + Enzyme N6-(lipoyl)lysine <=> [Dihydrolipoyllysine-residue succinyltransferase] S-succinyldihydrolipoyllysine + CO2 (R01700, EC 1.2.4.2). Catalysed by 2-oxoglutarate dehydrogenase E1 component: sucA.
Step 5: [Dihydrolipoyllysine-residue succinyltransferase] S-succinyldihydrolipoyllysine => Succinyl-CoA + Enzyme N6-(dihydrolipoyl)lysine. Succinyl-CoA + Enzyme N6-(dihydrolipoyl)lysine <=> CoA + [Dihydrolipoyllysine-residue succinyltransferase] S-succinyldihydrolipoyllysine (R02570, EC 2.3.1.61). Catalysed by 2-oxoglutarate dehydrogenase E2 component (dihydrolipoamide succinyltransferase): sucB (KU6B_41960).
Step 6: Enzyme N6-(dihydrolipoyl)lysine => Enzyme N6-(lipoyl)lysine. Enzyme N6-(dihydrolipoyl)lysine + NAD+ <=> Enzyme N6-(lipoyl)lysine + NADH + H+ (R07618, EC 1.8.1.4). Catalysed by dihydrolipoyl dehydrogenase: lpdA (KU6B_02420), KU6B_20750, KU6B_42000.
Step 7: Succinyl-CoA <=> Succinate. ATP + Succinate + CoA <=> ADP + Orthophosphate + Succinyl-CoA (R00405, EC 6.2.1.5). Catalysed by succinyl-CoA synthetase alpha subunit: sucD (KU6B_41920); succinyl-CoA synthetase beta subunit: sucC_3 (KU6B_41880).
Step 8: Succinate <=> Fumarate. Quinone + Succinate <=> Hydroquinone + Fumarate (R02164, EC 1.3.5.1). Catalysed by succinate dehydrogenase flavoprotein subunit: sdhA (KU6B_41770); succinate dehydrogenase iron-sulfur subunit: sdhB (KU6B_41740); succinate dehydrogenase cytochrome b subunit: KU6B_41790; succinate dehydrogenase membrane anchor subunit: KU6B_41780.
Step 9: Fumarate <=> (S)-Malate. (S)-Malate <=> Fumarate + H2O (R01082, EC 4.2.1.2). Catalysed by fumarate hydratase subunit alpha: fumA (KU6B_56090); fumarate hydratase subunit beta: fumB (KU6B_56080); fumarate hydratase, class II: KU6B_26610.
Step 10: (S)-Malate <=> Oxaloacetate. (S)-Malate + NAD+ <=> Oxaloacetate + NADH + H+ (R00342, EC 1.1.1.37). Catalysed by malate dehydrogenase: mdh (KU6B_41870).

Reaction sequence 4
Step 1: D-Fructose 6-phosphate + D-Glyceraldehyde 3-phosphate <=> D-Erythrose 4-phosphate + D-Xylulose 5-phosphate (R01067, EC 2.2.1.1). Catalysed by transketolase: cbbT (KU6B_05370), KU6B_17330, KU6B_17340, tktA (KU6B_28800).
Step 2: D-Erythrose 4-phosphate + D-Fructose 6-phosphate <=> Sedoheptulose 7-phosphate + D-Glyceraldehyde 3-phosphate. Sedoheptulose 7-phosphate + D-Glyceraldehyde 3-phosphate <=> D-Erythrose 4-phosphate + D-Fructose 6-phosphate (R08575, EC 2.2.1.2). Catalysed by transaldolase: tal_1 (KU6B_05400), tal_2 (KU6B_43600).
Step 3: Sedoheptulose 7-phosphate + D-Glyceraldehyde 3-phosphate <=> D-Ribose 5-phosphate + D-Xylulose 5-phosphate (R01641, EC 2.2.1.1). Catalysed by transketolase: cbbT, KU6B_17330, KU6B_17340, tktA.
Step 4: D-Xylulose 5-phosphate <=> D-Ribulose 5-phosphate. D-Ribulose 5-phosphate <=> D-Xylulose 5-phosphate (R01529, EC 5.1.3.1). Catalysed by ribulose-phosphate 3-epimerase: cbbE (KU6B_41530).
Step 5: D-Ribulose 5-phosphate <=> D-Ribose 5-phosphate. D-Ribose 5-phosphate <=> D-Ribulose 5-phosphate (R01056, EC 5.3.1.6). Catalysed by ribose 5-phosphate isomerase A: rpiA (KU6B_35910); ribose 5-phosphate isomerase B: KU6B_52570.

Reaction sequence 5
Step 1: beta-D-Glucose 6-phosphate => D-Glucono-1,5-lactone 6-phosphate. beta-D-Glucose 6-phosphate + NADP+ <=> D-Glucono-1,5-lactone 6-phosphate + NADPH + H+ (R02736, EC 1.1.1.363, 1.1.1.49). Catalysed by glucose-6-phosphate 1-dehydrogenase: zwf (KU6B_31520).
Step 2: D-Glucono-1,5-lactone 6-phosphate => 6-Phospho-D-gluconate. D-Glucono-1,5-lactone 6-phosphate + H2O <=> 6-Phospho-D-gluconate (R02035, EC 3.1.1.31). Catalysed by 6-phosphogluconolactonase: pgl (KU6B_31510).
Step 3: 6-Phospho-D-gluconate => 2-Dehydro-3-deoxy-6-phospho-D-gluconate. 6-Phospho-D-gluconate <=> 2-Dehydro-3-deoxy-6-phospho-D-gluconate + H2O (R02036, EC 4.2.1.12). Catalysed by phosphogluconate dehydratase: KU6B_26530.
Step 4: 2-Dehydro-3-deoxy-6-phospho-D-gluconate <=> D-Glyceraldehyde 3-phosphate + Pyruvate (R05605, EC 4.1.2.14). Catalysed by 2-dehydro-3-deoxyphosphogluconate aldolase / (4S)-4-hydroxy-2-oxoglutarate aldolase: eda_2 (KU6B_26520).

Reaction sequence 6
Step 1: Glycine + Lipoylprotein <=> [Protein]-S8-aminomethyldihydrolipoyllysine + CO2 (R03425, EC 1.4.4.2). Catalysed by glycine cleavage system P protein (glycine dehydrogenase): gcvP (KU6B_00400).
Step 2: [Protein]-S8-aminomethyldihydrolipoyllysine + Tetrahydrofolate <=> Dihydrolipoylprotein + 5,10-Methylenetetrahydrofolate + Ammonia (R04125, EC 2.1.2.10). Catalysed by glycine cleavage system T protein (aminomethyltransferase): gcvT_1 (KU6B_00370), KU6B_39900, KU6B_40090.
Step 3: Dihydrolipoylprotein => Lipoylprotein. Dihydrolipoylprotein + NAD+ <=> Lipoylprotein + NADH + H+ (R03815, EC 1.8.1.4). Catalysed by dihydrolipoyl dehydrogenase: lpdA, KU6B_20750, KU6B_42000.
Step 4: From the substrate of step 2: Glycine + Tetrahydrofolate => Ammonia + 5,10-Methylenetetrahydrofolate. Glycine + Tetrahydrofolate + NAD+ <=> 5,10-Methylenetetrahydrofolate + Ammonia + CO2 + NADH + H+ (R01221, EC 1.4.1.27). Catalysed by glycine cleavage system P protein (glycine dehydrogenase): gcvP; dihydrolipoyl dehydrogenase: lpdA, KU6B_20750, KU6B_42000; glycine cleavage system T protein (aminomethyltransferase): gcvT_1, KU6B_39900, KU6B_40090; glycine cleavage system H protein: gcvH (KU6B_00380).

Reaction sequence 7
Step 1: 3-Phospho-D-glycerate => 3-Phosphonooxypyruvate. 3-Phospho-D-glycerate + NAD+ <=> 3-Phosphonooxypyruvate + NADH + H+ (R01513, EC 1.1.1.95). Catalysed by D-3-phosphoglycerate dehydrogenase / 2-oxoglutarate reductase: KU6B_51350, KU6B_53750, KU6B_53760.
Step 2: 3-Phosphonooxypyruvate => O-Phospho-L-serine. O-Phospho-L-serine + 2-Oxoglutarate <=> 3-Phosphonooxypyruvate + L-Glutamate (R04173, EC 2.6.1.52). Catalysed by phosphoserine aminotransferase: serC (KU6B_51360).
Step 3: O-Phospho-L-serine => L-Serine. O-Phospho-L-serine + H2O <=> L-Serine + Orthophosphate (R00582, EC 3.1.3.3). Catalysed by phosphoserine phosphatase: serB (KU6B_01970).

Reaction sequence 8
Step 1: L-Serine => O-Acetyl-L-serine. L-Serine + Acetyl-CoA <=> O-Acetyl-L-serine + CoA (R00586, EC 2.3.1.30). Catalysed by serine O-acetyltransferase: cysE (KU6B_23020), KU6B_53010.
Step 2: O-Acetyl-L-serine + Hydrogen sulfide => L-Cysteine. O-Acetyl-L-serine + Hydrogen sulfide <=> L-Cysteine + Acetate (R00897, EC 2.5.1.47). Catalysed by cysteine synthase: cysM (KU6B_01030), cysK1 (KU6B_17050), cysK (KU6B_31640).

Reaction sequence 9
Step 1: Acetyl-CoA <=> Acetyl phosphate. Acetyl-CoA + Orthophosphate <=> CoA + Acetyl phosphate (R00230, EC 2.3.1.8). Catalysed by phosphate acetyltransferase: pta (KU6B_52930).
Step 2: Acetyl phosphate <=> Acetate. ATP + Acetate <=> ADP + Acetyl phosphate (R00315, EC 2.7.2.1). Catalysed by acetate kinase: ackA_1 (KU6B_19340), ackA_2 (KU6B_52940).

Reaction sequence 10
Step 1: (S)-Malate <=> Pyruvate + CO2. (S)-Malate + NADP+ <=> Pyruvate + CO2 + NADPH + H+ (R00216, EC 1.1.1.40). Catalysed by malate dehydrogenase (oxaloacetate-decarboxylating)(NADP+): KU6B_44600, KU6B_54660.
Step 2: Pyruvate => Phosphoenolpyruvate. ATP + Pyruvate + Orthophosphate <=> AMP + Phosphoenolpyruvate + Diphosphate (R00206, EC 2.7.9.1). Catalysed by pyruvate, orthophosphate dikinase: ppdK (KU6B_18560).

Reaction sequence 11 (genes listed for only part of it)
Step 1: Acetyl-CoA => Malonyl-CoA. ATP + Acetyl-CoA + HCO3- <=> ADP + Orthophosphate + Malonyl-CoA (R00742, EC 6.4.1.2). Catalysed by acetyl-CoA carboxylase, biotin carboxylase subunit: KU6B_10950; acetyl-CoA carboxylase carboxyl transferase subunit alpha: accA (KU6B_08920); acetyl-CoA carboxylase carboxyl transferase subunit beta: accD (KU6B_02070).
Step 2: Malonyl-CoA => 3-Oxopropanoate. Reaction R00740. No gene is listed for this step.
Step 3: 3-Oxopropanoate => 3-Hydroxypropanoate. Reaction R09289. No gene is listed for this step.
Step 4: 3-Hydroxypropanoate => 3-Hydroxypropionyl-CoA. Reaction R09286. No gene is listed for this step.
Step 5: 3-Hydroxypropionyl-CoA => Propenoyl-CoA. 3-Hydroxypropionyl-CoA <=> Propenoyl-CoA + H2O (R03045, EC 4.2.1.17). Catalysed by 3-hydroxyacyl-CoA dehydrogenase / enoyl-CoA hydratase / 3-hydroxybutyryl-CoA epimerase: KU6B_12670.
Step 6: Propenoyl-CoA => Propanoyl-CoA. Reaction R00919. No gene is listed for this step.
Step 7: Propanoyl-CoA => (S)-Methylmalonyl-CoA. Reaction R01859 (pccA, pccB), as in step 12 of reaction sequence 1.
Step 8: (S)-Methylmalonyl-CoA => (R)-Methylmalonyl-CoA. Reaction R02765 (KU6B_51770), as in step 13 of reaction sequence 1.
Step 9: (R)-Methylmalonyl-CoA => Succinyl-CoA. Reaction R00833 (KU6B_18340, KU6B_18350), as in step 14 of reaction sequence 1.
Step 10: Succinyl-CoA <=> Succinate. Reaction R00406. No gene is listed for this step.
Step 11: Succinate <=> Fumarate. Reaction R02164 (sdhA, sdhB, KU6B_41790, KU6B_41780), as in step 8 of reaction sequence 3.
Step 12: Fumarate <=> (S)-Malate. Reaction R01082 (fumA, fumB, KU6B_26610), as in step 9 of reaction sequence 3.
Step 13: (S)-Malate <=> L-Malyl-CoA. Reaction R00406. No gene is listed for this step.
Step 14: L-Malyl-CoA <=> Acetyl-CoA + Glyoxylate. Reaction R00473 (mcl1, KU6B_14460, KU6B_40050), as in step 10 of reaction sequence 1.
Step 15: From the product of step 6: Propanoyl-CoA <=> L-erythro-3-Methylmalyl-CoA. Reaction R00934 (mcl1, KU6B_14460, KU6B_40050), as in step 9 of reaction sequence 1.
Step 16: L-erythro-3-Methylmalyl-CoA <=> 2-Methylfumaryl-CoA. Reaction R05076 (mch), as in step 8 of reaction sequence 1.
Step 17: 2-Methylfumaryl-CoA <=> 3-Methylfumaryl-CoA (R09283, EC 5.4.1.3). Catalysed by 2-methylfumaryl-CoA isomerase: mct (KU6B_14500).
Step 18: 3-Methylfumaryl-CoA => (3S)-Citramalyl-CoA. 3-Methylfumaryl-CoA + H2O <=> (3S)-Citramalyl-CoA (R09282, EC 4.2.1.153). Catalysed by 3-methylfumaryl-CoA hydratase: KU6B_14490, meh (KU6B_52380).
Step 19: (3S)-Citramalyl-CoA <=> Acetyl-CoA + Pyruvate (R00237, EC 4.1.3.25). Catalysed by malyl-CoA/(S)-citramalyl-CoA lyase: mcl1, KU6B_14460, KU6B_40050.

Reaction sequence 12 (genes listed for only part of it)
Step 1: CO2 + D-Ribulose 1,5-bisphosphate => 3-Phospho-D-glycerate. Reaction R00024. No gene is listed for this step.
Step 2: 3-Phospho-D-glycerate <=> 3-Phospho-D-glyceroyl phosphate. Reaction R01512 (KU6B_23140), as in step 7 of reaction sequence 2.
Step 3: 3-Phospho-D-glyceroyl phosphate <=> D-Glyceraldehyde 3-phosphate. Reaction R01061 (gapB_1, gapB_2), as in step 6 of reaction sequence 2.
Step 4: D-Glyceraldehyde 3-phosphate <=> Glycerone phosphate. Reaction R01015 (cbbJ), as in step 5 of reaction sequence 2.
Step 5: D-Glyceraldehyde 3-phosphate + Glycerone phosphate <=> D-Fructose 1,6-bisphosphate. Reaction R01068 (KU6B_30690, KU6B_05390), as in step 4 of reaction sequence 2.
Step 6: D-Fructose 1,6-bisphosphate => D-Fructose 6-phosphate. D-Fructose 1,6-bisphosphate + H2O <=> D-Fructose 6-phosphate + Orthophosphate (R00762, EC 3.1.3.11). Catalysed by fructose-1,6-bisphosphatase I: cbbF (KU6B_05380); fructose-1,6-bisphosphatase II / sedoheptulose-1,7-bisphosphatase: KU6B_15390.
Step 7: D-Fructose 6-phosphate + D-Glyceraldehyde 3-phosphate <=> D-Erythrose 4-phosphate + D-Xylulose 5-phosphate. Reaction R01067 (cbbT, KU6B_17330, KU6B_17340, tktA), as in step 1 of reaction sequence 4.
Step 8: D-Erythrose 4-phosphate + Glycerone phosphate => Sedoheptulose 1,7-bisphosphate. Sedoheptulose 1,7-bisphosphate <=> Glycerone phosphate + D-Erythrose 4-phosphate (R01829, EC 4.1.2.13). Catalysed by fructose-bisphosphate aldolase, class I: KU6B_30690; fructose-bisphosphate aldolase, class II: KU6B_05390.
Step 9: From the product of step 7: D-Erythrose 4-phosphate + D-Fructose 6-phosphate <=> Sedoheptulose 7-phosphate + D-Glyceraldehyde 3-phosphate. Reaction R08575 (tal_1, tal_2), as in step 2 of reaction sequence 4.
Step 10: From the product of step 8: Sedoheptulose 1,7-bisphosphate => Sedoheptulose 7-phosphate. Sedoheptulose 1,7-bisphosphate + H2O <=> Sedoheptulose 7-phosphate + Orthophosphate (R01845, EC 3.1.3.11, 3.1.3.37). Catalysed by fructose-1,6-bisphosphatase II / sedoheptulose-1,7-bisphosphatase: KU6B_15390.
Step 11: Sedoheptulose 7-phosphate + D-Glyceraldehyde 3-phosphate <=> D-Ribose 5-phosphate + D-Xylulose 5-phosphate. Reaction R01641 (cbbT, KU6B_17330, KU6B_17340, tktA), as in step 3 of reaction sequence 4.
Step 12: D-Ribose 5-phosphate <=> D-Ribulose 5-phosphate. Reaction R01056 (rpiA, KU6B_52570), as in step 5 of reaction sequence 4.
Step 13: From the product of step 11: D-Xylulose 5-phosphate <=> D-Ribulose 5-phosphate. Reaction R01529 (cbbE), as in step 4 of reaction sequence 4.
Step 14: D-Ribulose 5-phosphate => D-Ribulose 1,5-bisphosphate. Reaction R01523. No gene is listed for this step.

Reaction sequence 13 (genes listed for only part of it)
Step 1: Acetyl-CoA <=> Pyruvate. Reaction R01196. No gene is listed for this step.
Step 2: Pyruvate => Phosphoenolpyruvate. ATP + Pyruvate + H2O <=> AMP + Phosphoenolpyruvate + Orthophosphate (R00199, EC 2.7.9.2). Catalysed by pyruvate, water dikinase: ppsA (KU6B_04070).
Step 3: Phosphoenolpyruvate => Oxaloacetate. Orthophosphate + Oxaloacetate <=> H2O + Phosphoenolpyruvate + CO2 (R00345, EC 4.1.1.31). Catalysed by phosphoenolpyruvate carboxylase: KU6B_39980.
Step 4: Oxaloacetate <=> (S)-Malate. Reaction R00342 (mdh), as in step 10 of reaction sequence 3.
Step 5: (S)-Malate <=> Fumarate. Reaction R01082 (fumA, fumB, KU6B_26610), as in step 9 of reaction sequence 3.
Step 6: Fumarate <=> Succinate. Reaction R02164 (sdhA, sdhB, KU6B_41790, KU6B_41780), as in step 8 of reaction sequence 3.
Step 7: Succinate <=> Succinyl-CoA. Reaction R00405 (sucD, sucC_3), as in step 7 of reaction sequence 3.
Step 8: Succinyl-CoA => Succinate semialdehyde. Reaction R09280. No gene is listed for this step.
Step 9: Succinate semialdehyde <=> 4-Hydroxybutanoic acid. Reaction R09281. No gene is listed for this step.
Step 10: 4-Hydroxybutanoic acid => 4-Hydroxybutyryl-CoA. Reaction R09279. No gene is listed for this step.
Step 11: 4-Hydroxybutyryl-CoA <=> Crotonoyl-CoA. Reaction R10782. No gene is listed for this step.
Step 12: Crotonoyl-CoA <=> (S)-3-Hydroxybutanoyl-CoA. (S)-3-Hydroxybutanoyl-CoA <=> Crotonoyl-CoA + H2O (R03026, EC 4.2.1.150, 4.2.1.17). Catalysed by short-chain-enoyl-CoA hydratase: KU6B_55300; 3-hydroxyacyl-CoA dehydrogenase / enoyl-CoA hydratase / 3-hydroxybutyryl-CoA epimerase: KU6B_12670.
Step 13: (S)-3-Hydroxybutanoyl-CoA <=> Acetoacetyl-CoA. (S)-3-Hydroxybutanoyl-CoA + NAD+ <=> Acetoacetyl-CoA + NADH + H+ (R01975, EC 1.1.1.35). Catalysed by 3-hydroxyacyl-CoA dehydrogenase / enoyl-CoA hydratase / 3-hydroxybutyryl-CoA epimerase: KU6B_12670; 3-hydroxyacyl-CoA dehydrogenase: KU6B_04100, KU6B_13460, KU6B_60010.
Step 14: Acetoacetyl-CoA <=> Acetyl-CoA. Reaction R00238 (KU6B_01000, KU6B_12730, KU6B_38000, KU6B_42780, KU6B_42790, KU6B_45610, KU6B_49090), as in step 1 of reaction sequence 1.

Reaction sequence 14 (genes listed for only part of it)
Step 1: Glycine => L-Serine. 5,10-Methylenetetrahydrofolate + Glycine + H2O <=> Tetrahydrofolate + L-Serine (R00945, EC 2.1.2.1). Catalysed by glycine hydroxymethyltransferase: glyA_1 (KU6B_39970), glyA_2 (KU6B_44650).
Step 2: L-Serine => Hydroxypyruvate. L-Serine + Glyoxylate <=> Hydroxypyruvate + Glycine (R00588, EC 2.6.1.45). Catalysed by alanine-glyoxylate transaminase / serine-glyoxylate transaminase / serine-pyruvate transaminase: KU6B_14450, KU6B_15230, KU6B_33610.
Step 3: Hydroxypyruvate => D-Glycerate. Reaction R01388. No gene is listed for this step.
Step 4: D-Glycerate => 2-Phospho-D-glycerate. D-Glycerate + ATP <=> 2-Phospho-D-glycerate + ADP (R08572, EC 2.7.1.165). Catalysed by glycerate 2-kinase: ttuD2 (KU6B_26100), KU6B_40070.
Step 5: 2-Phospho-D-glycerate <=> Phosphoenolpyruvate. Reaction R00658 (eno), as in step 9 of reaction sequence 2.
Step 6: Phosphoenolpyruvate => Oxaloacetate. Reaction R00345 (KU6B_39980), as in step 3 of reaction sequence 13.
Step 7: Oxaloacetate <=> (S)-Malate. Reaction R00342 (mdh), as in step 10 of reaction sequence 3.
Step 8: (S)-Malate => L-Malyl-CoA. ATP + (S)-Malate + CoA <=> ADP + Orthophosphate + L-Malyl-CoA (R01256, EC 6.2.1.9). Catalysed by malate-CoA ligase subunit alpha: KU6B_14480, KU6B_40000; malate-CoA ligase subunit beta: sucC_1 (KU6B_14470), sucC_2 (KU6B_40010).
Step 9: L-Malyl-CoA <=> Glyoxylate. Reaction R00473 (mcl1, KU6B_14460, KU6B_40050), as in step 10 of reaction sequence 1.
Step 10: Glyoxylate => Glycine. Reaction R00588 (KU6B_14450, KU6B_15230, KU6B_33610), as in step 2 of reaction sequence 14.

Further reactions
  Pyruvate => Oxaloacetate. ATP + Pyruvate + HCO3- <=> ADP + Orthophosphate + Oxaloacetate (R00344, EC 6.4.1.1). Catalysed by pyruvate carboxylase: pyc (KU6B_17980).
  Glyoxylate + L-Glutamate => 2-Oxoglutarate + Glycine. Glycine + 2-Oxoglutarate <=> Glyoxylate + L-Glutamate (R00372, EC 2.6.1.44). Catalysed by alanine-glyoxylate transaminase / serine-glyoxylate transaminase / serine-pyruvate transaminase: KU6B_14450, KU6B_15230, KU6B_33610.
  Glyoxylate => Glycine. L-Alanine + Glyoxylate <=> Pyruvate + Glycine (R00369, EC 2.6.1.44). Catalysed by alanine-glyoxylate transaminase / serine-glyoxylate transaminase / serine-pyruvate transaminase: KU6B_14450, KU6B_15230, KU6B_33610.
  beta-D-Glucose 6-phosphate => D-Glucono-1,5-lactone 6-phosphate. beta-D-Glucose 6-phosphate + NAD+ <=> D-Glucono-1,5-lactone 6-phosphate + NADH + H+ (R10907, EC 1.1.1.363). Catalysed by glucose-6-phosphate 1-dehydrogenase: zwf.
  Acetate => Acetyl-CoA. ATP + Acetate + CoA <=> AMP + Diphosphate + Acetyl-CoA (R00235, EC 6.2.1.1). Catalysed by acetyl-CoA synthetase: acsA_1 (KU6B_10980), acsA_2 (KU6B_14010), KU6B_23420, KU6B_33370.
  Formate + Tetrahydrofolate => 10-Formyltetrahydrofolate. Tetrahydrofolate + Formate + ATP <=> ADP + Orthophosphate + 10-Formyltetrahydrofolate (R00943, EC 6.3.4.3). Catalysed by formate--tetrahydrofolate ligase: fhs_1 (KU6B_09190), fhs_2 (KU6B_40160).
  10-Formyltetrahydrofolate => 5,10-Methenyltetrahydrofolate. 5,10-Methenyltetrahydrofolate + H2O <=> 10-Formyltetrahydrofolate + H+ (R01655, EC 3.5.4.9). Catalysed by methylenetetrahydrofolate dehydrogenase (NADP+) / methenyltetrahydrofolate cyclohydrolase: folD_1 (KU6B_09220), KU6B_40130, folD_2 (KU6B_40150).
  5,10-Methenyltetrahydrofolate => 5,10-Methylenetetrahydrofolate. 5,10-Methylenetetrahydrofolate + NADP+ <=> 5,10-Methenyltetrahydrofolate + NADPH (R01220, EC 1.5.1.5). Catalysed by methylenetetrahydrofolate dehydrogenase (NADP+) / methenyltetrahydrofolate cyclohydrolase: folD_1, KU6B_40130, folD_2.
  5,10-Methylenetetrahydrofolate => 5-Methyltetrahydrofolate. 5-Methyltetrahydrofolate + NAD+ <=> 5,10-Methylenetetrahydrofolate + NADH + H+ (R07168, EC 1.5.1.54). Catalysed by methylenetetrahydrofolate reductase (NADH): metF (KU6B_17400), KU6B_25990, KU6B_49010.
  3-Oxopropanoate => Acetyl-CoA. 3-Oxopropanoate + CoA + NAD+ <=> Acetyl-CoA + CO2 + NADH + H+ (R00705, EC 1.2.1.18, 1.2.1.27). Catalysed by malonate-semialdehyde dehydrogenase (acetylating) / methylmalonate-semialdehyde dehydrogenase: KU6B_29790.
  3-Oxopropanoate => Acetyl-CoA. 3-Oxopropanoate + CoA + NADP+ <=> Acetyl-CoA + CO2 + NADPH + H+ (R00706, EC 1.2.1.18). Catalysed by malonate-semialdehyde dehydrogenase (acetylating) / methylmalonate-semialdehyde dehydrogenase: KU6B_29790.
  Trimethylamine => 2-(Methylthio)ethanesulfonate. Trimethylamine + Coenzyme M <=> 2-(Methylthio)ethanesulfonate + Dimethylamine (R09124, EC 2.1.1.250). Catalysed by trimethylamine---corrinoid protein Co-methyltransferase: KU6B_16160, KU6B_24830, mttB (KU6B_31100), KU6B_39710, KU6B_40230, KU6B_44040.
  2-Dehydro-3-deoxy-D-gluconate => 2-Dehydro-3-deoxy-6-phospho-D-gluconate. ATP + 2-Dehydro-3-deoxy-D-gluconate <=> ADP + 2-Dehydro-3-deoxy-6-phospho-D-gluconate (R01541, EC 2.7.1.45). Catalysed by 2-dehydro-3-deoxygluconokinase: kdgK (KU6B_17110).
  Oxaloacetate => Phosphoenolpyruvate. ATP + Oxaloacetate <=> ADP + Phosphoenolpyruvate + CO2 (R00341, EC 4.1.1.49). Catalysed by phosphoenolpyruvate carboxykinase (ATP): pckA (KU6B_02980).
  D-Ribose 5-phosphate <=> 5-Phospho-alpha-D-ribose 1-diphosphate. ATP + D-Ribose 5-phosphate <=> AMP + 5-Phospho-alpha-D-ribose 1-diphosphate (R01049, EC 2.7.6.1). Catalysed by ribose-phosphate pyrophosphokinase: prsA (KU6B_07320).
  2-Oxoglutarate <=> L-Glutamate. L-Glutamate + NADP+ + H2O <=> 2-Oxoglutarate + Ammonia + NADPH + H+ (R00248, EC 1.4.1.3). Catalysed by glutamate dehydrogenase (NAD(P)+): KU6B_10450.
  (Z)-But-2-ene-1,2,3-tricarboxylate <=> (2S,3R)-3-Hydroxybutane-1,2,3-tricarboxylate. (2S,3R)-3-Hydroxybutane-1,2,3-tricarboxylate <=> (Z)-But-2-ene-1,2,3-tricarboxylate + H2O (R04425, EC 4.2.1.99). Catalysed by aconitate hydratase A / 2-methylisocitrate dehydratase: KU6B_20160.
  (S)-Malate <=> Acetyl-CoA + Glyoxylate. (S)-Malate + CoA <=> Acetyl-CoA + H2O + Glyoxylate (R00472, EC 2.3.3.9). Catalysed by malate synthase: glcB (KU6B_32640).
  Pyruvate => Acetyl-CoA. Pyruvate + CoA + NAD+ <=> Acetyl-CoA + CO2 + NADH + H+ (R00209, EC 1.2.1.104). Catalysed by pyruvate dehydrogenase E1 component subunit alpha: pdhAa (KU6B_23070); pyruvate dehydrogenase E1 component subunit beta: KU6B_23050, KU6B_56770; pyruvate dehydrogenase E1 component: KU6B_02390, KU6B_02400, KU6B_55410; dihydrolipoyl dehydrogenase: lpdA, KU6B_20750, KU6B_42000; pyruvate dehydrogenase E2 component (dihydrolipoyllysine-residue acetyltransferase): pdhB_1 (KU6B_02410), pdhB_2 (KU6B_23030), pdhB_3 (KU6B_55400).
  (S)-3-Hydroxybutanoyl-CoA <=> Acetoacetyl-CoA. (S)-3-Hydroxybutanoyl-CoA + NADP+ <=> Acetoacetyl-CoA + NADPH + H+ (R01976, EC 1.1.1.157). Catalysed by 3-hydroxybutyryl-CoA dehydrogenase: hbdA (KU6B_03060), KU6B_19060, KU6B_19070, KU6B_19080, KU6B_19090.
  2-Oxoglutarate => Succinyl-CoA. 2-Oxoglutarate + CoA + NAD+ <=> Succinyl-CoA + CO2 + NADH + H+ (R08549, EC 1.2.1.105). Catalysed by 2-oxoglutarate dehydrogenase E1 component: sucA; dihydrolipoyl dehydrogenase: lpdA, KU6B_20750, KU6B_42000; 2-oxoglutarate dehydrogenase E2 component (dihydrolipoamide succinyltransferase): sucB.
  alpha-D-Glucose 6-phosphate <=> beta-D-Fructose 6-phosphate (R02740, EC 5.3.1.9). Catalysed by glucose-6-phosphate isomerase: pgi.
  L-Serine => Ammonia + Pyruvate. L-Serine <=> Pyruvate + Ammonia (R00220, EC 4.3.1.17, 4.3.1.19). Catalysed by L-serine dehydratase: KU6B_19690, KU6B_19700; threonine dehydratase: eutB (KU6B_39220), KU6B_42590, ilvA_1 (KU6B_51510), ilvA_2 (KU6B_54570).
  Formate => CO2. Formate + NAD+ <=> H+ + CO2 + NADH (R00519, EC 1.17.1.9). Catalysed by formate dehydrogenase major subunit: fdsA (KU6B_05690), KU6B_19570, KU6B_40170, KU6B_43370; formate dehydrogenase iron-sulfur subunit: fdsB (KU6B_05680), KU6B_19580; formate dehydrogenase subunit delta: fdsD (KU6B_05710); formate dehydrogenase subunit gamma: fdsG (KU6B_05670), KU6B_19590; formate dehydrogenase beta subunit: KU6B_17710, KU6B_40180.
  Dimethylamine => Methylamine. Dimethylamine + H2O + Electron-transferring flavoprotein <=> Methylamine + Formaldehyde + Reduced electron-transferring flavoprotein (R01588, EC 1.5.8.1). Catalysed by dimethylamine/trimethylamine dehydrogenase: KU6B_04850.
  Trimethylamine => Dimethylamine. Trimethylamine + H2O + Electron-transferring flavoprotein <=> Dimethylamine + Formaldehyde + Reduced electron-transferring flavoprotein (R02511, EC 1.5.8.2). Catalysed by dimethylamine/trimethylamine dehydrogenase: KU6B_04850.
  Formaldehyde => Formate. S-Formylglutathione + H2O <=> Formate + Glutathione (R00527, EC 3.1.2.12). Catalysed by S-formylglutathione hydrolase: fghA (KU6B_02180), KU6B_56430.
  Formaldehyde => Formate. Glutathione + Formaldehyde <=> S-(Hydroxymethyl)glutathione (R06982, EC 4.4.1.22). Catalysed by S-(hydroxymethyl)glutathione synthase: gfa (KU6B_56540).
  Formaldehyde => Formate. S-(Hydroxymethyl)glutathione + NAD+ <=> S-Formylglutathione + NADH + H+ (R06983, EC 1.1.1.284). Catalysed by S-(hydroxymethyl)glutathione dehydrogenase / alcohol dehydrogenase: adhI_1 (KU6B_01990), KU6B_14420, KU6B_44890, adhI_2 (KU6B_56440).
  D-Glucono-1,5-lactone => D-Gluconic acid. D-Glucono-1,5-lactone + H2O <=> D-Gluconic acid (R01519, EC 3.1.1.17). Catalysed by gluconolactonase: KU6B_34730, KU6B_41060.

Name of this pathway: Carbon metabolism - Mameliella alba
KEGG pathway malu01200
Class: Pathway map

Carbon metabolism is the most basic aspect of life. This map presents an overall view of central carbon metabolism, where the number of carbons is shown for each compound denoted by a circle, excluding a cofactor (CoA, CoM, THF, or THMPT) that is replaced by an asterisk. The map contains carbon utilization pathways of glycolysis (map00010), pentose phosphate pathway (map00030), and citrate cycle (map00020), and six known carbon fixation pathways (map00710 and map00720) as well as some pathways of methane metabolism (map00680). The six carbon fixation pathways are: (1) reductive pentose phosphate cycle (Calvin cycle) in plants and cyanobacteria that perform oxygenic photosynthesis, (2) reductive citrate cycle in photosynthetic green sulfur bacteria and some chemolithoautotrophs, (3) 3-hydroxypropionate bi-cycle in photosynthetic green nonsulfur bacteria, two variants of 4-hydroxybutyrate pathways in Crenarchaeota called (4) hydroxypropionate-hydroxybutyrate cycle and (5) dicarboxylate-hydroxybutyrate cycle, and (6) reductive acetyl-CoA pathway in methanogenic bacteria.

Modules complete in this genome
  Serine biosynthesis, glycerate-3P => serine (M00020)
  Cysteine biosynthesis, serine => cysteine (M00021)
  Citrate cycle, first carbon oxidation, oxaloacetate => 2-oxoglutarate (M00010)
  Citrate cycle, second carbon oxidation, 2-oxoglutarate => oxaloacetate (M00011)
  Glycolysis, core module involving three-carbon compounds (M00002)
  PRPP biosynthesis, ribose-5P => PRPP (M00005)
  Glycolysis (Embden-Meyerhof pathway), glucose => pyruvate (M00001)
  Pentose phosphate pathway, non-oxidative phase, fructose-6P => ribose-5P (M00007)
  Entner-Doudoroff pathway, glucose-6P => glyceraldehyde-3P + pyruvate (M00008)
  Citrate cycle (TCA cycle, Krebs cycle) (M00009)
  Ethylmalonyl pathway (M00373)
  Propanoyl-CoA metabolism, propanoyl-CoA => succinyl-CoA (M00741)
  Glycine cleavage system (M00621)
  Phosphate acetyltransferase-acetate kinase pathway, acetyl-CoA => acetate (M00579)
  CAM (Crassulacean acid metabolism), dark (M00168)
  Pyruvate oxidation, pyruvate => acetyl-CoA (M00307)
  CAM (Crassulacean acid metabolism), light (M00169)
